KBase model GCF_000025845.1: Glyoxylate and dicarboxylate metabolism
Organism: Mycoplasma crocodyli MP145
3 reactions and 1 gene.
The model file names no subsystems; reactions are grouped by the subsystem or pathway that their identifiers have in BiGG, VMH, KEGG or MetaCyc, so a group may be only a fragment of its pathway.

1. isocitrate glyoxylate-lyase (succinate-forming) (rxn00336_c0), EC 4.1.3.1
   Isocitrate → Succinate + Glyoxalate  (cytosol)

2. aldehyde dehydrogenase (glyoxylate, NAD) (rxn05734_c0)
   H2O + NAD + Glyoxalate ⇌ NADH + 2 H+ + Oxalate  (cytosol)
   Genes: MCRO_RS02760

3. (R)-Glycerate:NAD+ oxidoreductase (rxn01280_c0), EC 1.1.1.60
   NAD + Glycerate → NADH + H+ + Tartronate semialdehyde  (cytosol)